glutathione-glutaredoxin redox reactions in Phenylobacterium zucineum
Subsystem of Phenylobacterium-zucineum (paromita98/RECONSTRUCTION-OF-GENOME-SCALE-METABOLIC-MODEL), a genome-scale metabolic model of Phenylobacterium zucineum. It holds 3 reactions.

1. Glutathione:protein-disulfide oxidoreductase, EC 1.8.4.2
   2 GSH + Insulin <-> Oxidized glutathione + Insulin dithiol  (cytosol)

2. Glutathione:protein-disulfide oxidoreductase, EC 1.8.4.2
   Oxidized glutathione + Protein dithiol <-> 2 GSH + Protein disulfide  (cytosol)

3. glutaredoxin reductase, EC 1.8.4.2
   2 GSH + glutaredoxin (oxidized) <-> Oxidized glutathione + glutaredoxin (reduced)  (cytosol)